One subsystem of 1407463.3 (emmamglass/PATHGENN), a genome-scale metabolic model of Helicobacter pylori BM012S: 3 reactions and 2 genes.
The model file names no subsystems; reactions are grouped by the subsystem or pathway that their identifiers have in BiGG, VMH, KEGG or MetaCyc, so a group may be only a fragment of its pathway.
Gene identifiers with a prefix, such as hmr:Hipma_0927, appear to be sequence matches in KEGG and can belong to other species.

1. R07385, EC 3.1.4.4
   Plasmenylethanolamine + H2O <-> Aminoethanol + 2-Acyl-1-(1-alkenyl)-sn-glycero-3-phosphate + H+  (cytosol)
   Genes: hmr:Hipma_0927

2. Plasmanylcholine 2-acylhydrolase, EC 3.1.1.4
   1-Radyl-2-acyl-sn-glycero-3-phosphocholine + H2O <-> 1-Alkyl-sn-glycero-3-phosphocholine + Carboxylic acid + H+  (cytosol)
   Genes: heb:U063_0807

3. Plasmenylethanolamine 2-acylhydrolase, EC 3.1.1.4
   H2O + Plasmenylethanolamine <-> 1-Alkenylglycerophosphoethanolamine + Carboxylic acid + H+  (cytosol)
   Genes: heb:U063_0807

Subsystem: Ether lipid metabolism